Pathway: Nicotinate and nicotinamide metabolism - Azotobacter vinelandii CA
KEGG pathway avl00760
Organism: Azotobacter vinelandii CA (Prokaryotes > Bacteria > other Gammaproteobacteria > Azotobacter)
Projected from a reference pathway through KEGG orthologs, so not all of it need apply to this organism.
Class: Metabolism > Metabolism of cofactors and vitamins

## NAD biosynthesis, aspartate => quinolinate => NAD (module M00115, complete in this genome)
1) L-Aspartate => Iminoaspartate. L-Aspartate + Oxygen <=> Iminoaspartate + Hydrogen peroxide (R00481, EC 1.4.3.16). Catalysed by L-aspartate oxidase: nadB (AvCA_13650).
2) Iminoaspartate => Quinolinate. Quinolinate + 2 H2O + Orthophosphate <=> Iminoaspartate + Glycerone phosphate (R04292, EC 2.5.1.72). Catalysed by quinolinate synthase: nadA (AvCA_35390).
3) Quinolinate => Nicotinate D-ribonucleotide. Nicotinate D-ribonucleotide + Diphosphate + CO2 <=> Quinolinate + 5-Phospho-alpha-D-ribose 1-diphosphate (R03348, EC 2.4.2.19). Catalysed by nicotinate-nucleotide pyrophosphorylase (carboxylating): nadC (AvCA_12110).
4) Nicotinate D-ribonucleotide <=> Deamino-NAD+. ATP + Nicotinate D-ribonucleotide <=> Diphosphate + Deamino-NAD+ (R03005, EC 2.7.7.18). Catalysed by nicotinate-nucleotide adenylyltransferase: nadD (AvCA_08360).
5) Deamino-NAD+ => NAD+. ATP + Deamino-NAD+ + L-Glutamine + H2O <=> AMP + Diphosphate + NAD+ + L-Glutamate (R00257, EC 6.3.5.1). Catalysed by NAD+ synthase (glutamine-hydrolysing): AvCA_11920.

## Further reactions
- Succinate semialdehyde => Succinate. Succinate semialdehyde + NAD+ + H2O <=> Succinate + NADH + H+ (R00713, EC 1.2.1.16). Catalysed by succinate-semialdehyde dehydrogenase / glutarate-semialdehyde dehydrogenase: AvCA_32220, gabD (AvCA_49080).
- Succinate semialdehyde => Succinate. Succinate semialdehyde + NADP+ + H2O <=> Succinate + NADPH + H+ (R00714, EC 1.2.1.16, 1.2.1.79). Catalysed by succinate-semialdehyde dehydrogenase / glutarate-semialdehyde dehydrogenase: AvCA_32220, gabD.
- Nicotinate D-ribonucleotide <=> Nicotinate. Nicotinate D-ribonucleotide + Diphosphate + ADP + Orthophosphate <=> Nicotinate + 5-Phospho-alpha-D-ribose 1-diphosphate + ATP + H2O + H+ (R01724, EC 6.3.4.21). Catalysed by nicotinate phosphoribosyltransferase: AvCA_46230.
- Nicotinate D-ribonucleotide => Nicotinate D-ribonucleoside. Nicotinate D-ribonucleotide + H2O <=> Nicotinate D-ribonucleoside + Orthophosphate (R03346, EC 3.1.3.5). Catalysed by 5'-nucleotidase: AvCA_00130; 5'/3'-nucleotidase: surE (AvCA_38710).
- Deamino-NAD+ => Nicotinate D-ribonucleotide. Deamino-NAD+ + H2O <=> AMP + Nicotinate D-ribonucleotide (R03004, EC 3.6.1.22, 3.6.1.9). Catalysed by NAD+ diphosphatase: nudC (AvCA_27590); nucleoside triphosphate diphosphatase: mazG (AvCA_36950).
- Nicotinamide => Nicotinate. Nicotinamide + H2O <=> Nicotinate + Ammonia (R01268, EC 3.5.1.19). Catalysed by nicotinamidase/pyrazinamidase: pncA (AvCA_46220).
- NAD+ => Nicotinamide D-ribonucleotide. NAD+ + H2O <=> AMP + Nicotinamide D-ribonucleotide (R00103, EC 3.6.1.22, 3.6.1.9). Catalysed by NAD+ diphosphatase: nudC; nucleoside triphosphate diphosphatase: mazG.
- Nicotinamide D-ribonucleotide <=> NAD+. ATP + Nicotinamide D-ribonucleotide <=> Diphosphate + NAD+ (R00137, EC 2.7.7.18). Catalysed by nicotinate-nucleotide adenylyltransferase: nadD.
- NAD+ => NADP+. ATP + NAD+ <=> ADP + NADP+ (R00104, EC 2.7.1.23). Catalysed by NAD+ kinase: ppnK (AvCA_34070).
- NAD+ <=> NADP+. NADPH + NAD+ <=> NADP+ + NADH (R00112, EC 1.6.1.1). Catalysed by NAD(P) transhydrogenase: sthA (AvCA_14670).
- NAD+ => Nicotinamide. NAD+ + Histone N6-acetyl-L-lysine + H2O <=> Nicotinamide + Histone-L-lysine + O-Acetyl-ADP-ribose + H+ (R10633, EC 2.3.1.286). Catalysed by NAD-dependent protein deacetylase/lipoamidase: AvCA_33150, AvCA_33190.
- NAD+ => Nicotinamide. NAD+ + Protein N6-acetyl-L-lysine + H2O <=> Nicotinamide + Protein lysine + O-Acetyl-ADP-ribose + H+ (R10634, EC 2.3.1.286). Catalysed by NAD-dependent protein deacetylase/lipoamidase: AvCA_33150, AvCA_33190.
- NAD+ <=> NADP+. NADPH + NAD+ + H+ <=> NADP+ + NADH + H+ (R13176, EC 7.1.1.1). Catalysed by proton-translocating NAD(P)+ transhydrogenase subunit alpha: AvCA_01850, AvCA_01860; proton-translocating NAD(P)+ transhydrogenase subunit beta: AvCA_01840.
- Nicotinamide D-ribonucleotide => Nicotinate D-ribonucleotide. Nicotinamide D-ribonucleotide + H2O <=> Nicotinate D-ribonucleotide + Ammonia (R02322, EC 3.5.1.42). Catalysed by nicotinamide-nucleotide amidase: AvCA_38570, AvCA_47070.
- Nicotinamide D-ribonucleotide => Nicotinamide-beta-riboside. Nicotinamide D-ribonucleotide + H2O <=> Nicotinamide-beta-riboside + Orthophosphate (R02323, EC 3.1.3.5). Catalysed by 5'-nucleotidase: AvCA_00130; 5'/3'-nucleotidase: surE.

## Modules complete in this genome
- NAD biosynthesis, aspartate => quinolinate => NAD (M00115)
